AGORA 1.03 Arcanobacterium haemolyticum DSM 20595: Transport, extracellular
Organism: Arcanobacterium haemolyticum DSM 20595
150 reactions and 71 genes.

1. 1,2 diacylglycerol transport (extracellular to cytoplasm, n-C18:0) (12DGR180ti)
   1,2-Diacyl-sn-glycerol (dioctadecanoyl, n-C18:0) [extracellular space] -> 1,2-Diacyl-sn-glycerol (dioctadecanoyl, n-C18:0) [cytosol]

2. 2-Demethylmenaquinone 8 uptake via ABC transporter (2DMMQ8abc)
   2-Demethylmenaquinone 8 [extracellular space] + ATP [cytosol] + H2O [cytosol] -> 2-Demethylmenaquinone 8 [cytosol] + ADP [cytosol] + H+ [cytosol] + phosphate [cytosol]

3. 2-Oxobutanoate transport via proton symport, reversible (2OBUTt2r)
   2-Oxobutanoate [extracellular space] + H+ [extracellular space] <-> 2-Oxobutanoate [cytosol] + H+ [cytosol]

4. 4-aminobenzoic acid transport via proton symport (4ABZt2)
   4-Aminobenzoate [extracellular space] + H+ [extracellular space] -> 4-Aminobenzoate [cytosol] + H+ [cytosol]

5. Acetaldehyde Reversible Transport (ACALDt)
   acetaldehyde [extracellular space] <-> acetaldehyde [cytosol]

6. N-Acetyl-D-glucosamine transport via PEP:Pyr PTS (ACGApts)
   N-acetyl-D-glucosamine [extracellular space] + Phosphoenolpyruvate [cytosol] -> N-acetyl-D-glucosamine 6-phosphate(2-) [cytosol] + pyruvate [cytosol]
   Genes: g.2746.peg.841 and g.2746.peg.841 and g.2746.peg.288 and g.2746.peg.389

7. Acetate Reversible Transport via Proton Symport (ACt2r)
   acetate [extracellular space] + H+ [extracellular space] <-> acetate [cytosol] + H+ [cytosol]

8. adenine transport in via proton symport, reversible (ADEt2r)
   Adenine [extracellular space] + H+ [extracellular space] <-> Adenine [cytosol] + H+ [cytosol]

9. L-alanyl-L-aspartate transport via ABC system (ALAASPabc)
   L-alanyl-L-aspartate [extracellular space] + ATP [cytosol] + H2O [cytosol] -> ADP [cytosol] + L-alanyl-L-aspartate [cytosol] + H+ [cytosol] + phosphate [cytosol]
   Genes: g.2746.peg.461 or (g.2746.peg.1590 or g.2746.peg.137) or g.2746.peg.1079

10. L-alanyl-L-glutamine transport via ABC system (ALAGLNabc)
   L-alanyl-L-glutamine [extracellular space] + ATP [cytosol] + H2O [cytosol] -> ADP [cytosol] + L-alanyl-L-glutamine [cytosol] + H+ [cytosol] + phosphate [cytosol]
   Genes: g.2746.peg.461 or (g.2746.peg.137 or g.2746.peg.1590) or g.2746.peg.1079

11. L-alanyl-L-glutamate transport via ABC system (ALAGLUabc)
   L-alanyl-L-glutamate [extracellular space] + ATP [cytosol] + H2O [cytosol] -> ADP [cytosol] + L-alanyl-L-glutamate [cytosol] + H+ [cytosol] + phosphate [cytosol]
   Genes: g.2746.peg.461 or (g.2746.peg.137 or g.2746.peg.1590) or g.2746.peg.1079

12. L-alanylglycine transport via ABC system (ALAGLYabc)
   L-alanylglycine [extracellular space] + ATP [cytosol] + H2O [cytosol] -> ADP [cytosol] + L-alanylglycine [cytosol] + H+ [cytosol] + phosphate [cytosol]
   Genes: g.2746.peg.461 or (g.2746.peg.1590 or g.2746.peg.137) or g.2746.peg.1079

13. L-alanyl-L-histidine transport via ABC system (ALAHISabc)
   L-alanyl-L-histidine [extracellular space] + ATP [cytosol] + H2O [cytosol] -> ADP [cytosol] + L-alanyl-L-histidine [cytosol] + H+ [cytosol] + phosphate [cytosol]
   Genes: g.2746.peg.461 or (g.2746.peg.1590 or g.2746.peg.137) or g.2746.peg.1079

14. L-alanyl-L-leucine transport via ABC system (ALALEUabc)
   L-alanyl-L-leucine [extracellular space] + ATP [cytosol] + H2O [cytosol] -> ADP [cytosol] + L-alanyl-L-leucine [cytosol] + H+ [cytosol] + phosphate [cytosol]
   Genes: g.2746.peg.461 or (g.2746.peg.137 or g.2746.peg.1590) or g.2746.peg.1079

15. L-alanyl-L-threonine transport via ABC system (ALATHRabc)
   L-alanyl-L-threonine [extracellular space] + ATP [cytosol] + H2O [cytosol] -> ADP [cytosol] + L-alanyl-L-threonine [cytosol] + H+ [cytosol] + phosphate [cytosol]
   Genes: g.2746.peg.461 or (g.2746.peg.137 or g.2746.peg.1590) or g.2746.peg.1079

16. L-Alanine Reversible Transport via Proton Symport (ALAt2r)
   L-alanine [extracellular space] + H+ [extracellular space] <-> L-alanine [cytosol] + H+ [cytosol]

17. Allatoin transport in via proton symport (ALLTNt2r)
   Allantoin [extracellular space] + H+ [extracellular space] <-> Allantoin [cytosol] + H+ [cytosol]
   Genes: g.2746.peg.594

18. AMP transport in via proton symport, irreversible (AMPt2)
   AMP [extracellular space] + H+ [extracellular space] -> AMP [cytosol] + H+ [cytosol]

19. arbutin transport via PEP:Pyr PTS (ARBTpts)
   Arbutin [extracellular space] + Phosphoenolpyruvate [cytosol] -> Arbutin 6-phosphate [cytosol] + pyruvate [cytosol]
   Genes: g.2746.peg.214 and g.2746.peg.214 and g.2746.peg.389 and g.2746.peg.288 and g.2746.peg.214

20. L arginine transport in via proton symport (ARGt2)
   L-argininium(1+) [extracellular space] + H+ [extracellular space] -> L-argininium(1+) [cytosol] + H+ [cytosol]
   Genes: unknown gene

21. L-asparagine reversible transport via proton symport (ASNt2r)
   L-asparagine [extracellular space] + H+ [extracellular space] <-> L-asparagine [cytosol] + H+ [cytosol]

22. L-aspartate reversible transport via proton symport (ASPt2r)
   L-aspartate(1-) [extracellular space] + H+ [extracellular space] <-> L-aspartate(1-) [cytosol] + H+ [cytosol]

23. Calcium transport via proton antiport, irreversible (CAt4i)
   calcium(2+) [extracellular space] + H+ [cytosol] -> calcium(2+) [cytosol] + H+ [extracellular space]
   Genes: unknown gene

24. cadmium transport out via ABC system (CD2abc1), EC 3.6.3.3, 3.6.3.46
   ATP [cytosol] + Cadmium [cytosol] + H2O [cytosol] -> ADP [cytosol] + Cadmium [extracellular space] + H+ [cytosol] + phosphate [cytosol]
   Genes: g.2746.peg.682

25. L-cysteinylglycine transport via ABC system (CGLYabc)
   ATP [cytosol] + L-cysteinylglycine [extracellular space] + H2O [cytosol] -> ADP [cytosol] + L-cysteinylglycine [cytosol] + H+ [cytosol] + phosphate [cytosol]
   Genes: g.2746.peg.461 or (g.2746.peg.1590 or g.2746.peg.137) or g.2746.peg.1079

26. choline transport via proton symport, reversible (CHLt2r)
   Choline [extracellular space] + H+ [extracellular space] <-> Choline [cytosol] + H+ [cytosol]
   Genes: g.2746.peg.984

27. CO2 Transporter via Diffusion (CO2t)
   CO2 [extracellular space] <-> CO2 [cytosol]
   Genes: unknown gene

28. cytosine transport inout via proton symporter (CSNt6)
   cytosine [extracellular space] + H+ [extracellular space] <-> cytosine [cytosol] + H+ [cytosol]
   Genes: g.2746.peg.594

29. L-cysteine reversible transport via proton symport (CYSt2r)
   L-cysteine [extracellular space] + H+ [extracellular space] <-> L-cysteine [cytosol] + H+ [cytosol]

30. Cytidine Transport in via Proton Symport, Reversible (CYTDt2r)
   Cytidine [extracellular space] + H+ [extracellular space] <-> Cytidine [cytosol] + H+ [cytosol]

31. Cobalt transport via ABC system (Coabc)
   ATP [cytosol] + Co2+ [extracellular space] + H2O [cytosol] -> ADP [cytosol] + Co2+ [cytosol] + H+ [cytosol] + phosphate [cytosol]

32. deoxyadenosine transport in via proton symport reversible (DADNt2r)
   2-deoxyadenosine [extracellular space] + H+ [extracellular space] <-> 2-deoxyadenosine [cytosol] + H+ [cytosol]

33. D-Alanine Transport via Proton Symport (DALAt2r)
   D-alanine [extracellular space] + H+ [extracellular space] <-> D-alanine [cytosol] + H+ [cytosol]
   Genes: g.2746.peg.1100 or (unknown gene and g.2746.peg.1100)

34. M-diaminopimelic acid ABC transport (DAPabc)
   meso-2,6-Diaminoheptanedioate [extracellular space] + ATP [cytosol] + H2O [cytosol] -> meso-2,6-Diaminoheptanedioate [cytosol] + ADP [cytosol] + H+ [cytosol] + phosphate [cytosol]
   Genes: unknown gene

35. deoxycytidine transport in via proton symport reversible (DCYTt2r)
   Deoxycytidine [extracellular space] + H+ [extracellular space] <-> Deoxycytidine [cytosol] + H+ [cytosol]

36. Deoxyguanosine transport via proton symport reversible (DGSNt2r)
   Deoxyguanosine [extracellular space] + H+ [extracellular space] <-> Deoxyguanosine [cytosol] + H+ [cytosol]

37. Deoxyribose transport via ABC system (DRIBabc)
   ATP [cytosol] + 2-deoxy-D-ribose [extracellular space] + H2O [cytosol] -> ADP [cytosol] + 2-deoxy-D-ribose [cytosol] + H+ [cytosol] + phosphate [cytosol]
   Genes: unknown gene and (g.2746.peg.938 or g.2746.peg.992) and unknown genes

38. d_Serine transport via proton symport (DSERt2r)
   H+ [extracellular space] + D-serine [extracellular space] <-> H+ [cytosol] + D-serine [cytosol]
   Genes: g.2746.peg.1100

39. D-Lactate Transport via Proton Symport (D_LACt2)
   H+ [extracellular space] + (R)-lactate [extracellular space] <-> H+ [cytosol] + (R)-lactate [cytosol]

40. iron (II) transport via ABC system (FE2abc)
   ATP [cytosol] + Fe2+ [extracellular space] + H2O [cytosol] -> ADP [cytosol] + Fe2+ [cytosol] + H+ [cytosol] + phosphate [cytosol]
   Genes: g.2746.peg.1573

41. Fe2 NAD oxidoreductase (FE2DH)
   2 Fe2+ + H+ + NAD+ <-> 2 Fe3+ + NADH  (cytosol)
   Genes: g.2746.peg.307

42. iron (III) transport via ABC system (FE3abc), EC 3.6.3.30
   ATP [cytosol] + Fe3+ [extracellular space] + H2O [cytosol] -> ADP [cytosol] + Fe3+ [cytosol] + H+ [cytosol] + phosphate [cytosol]
   Genes: unknown gene

43. iron (III) dicitrate transport via ABC system (FEDCabc)
   ATP [cytosol] + 2 Citrate [extracellular space] + Fe3+ [extracellular space] + H2O [cytosol] -> ADP [cytosol] + 2 Citrate [cytosol] + Fe3+ [cytosol] + H+ [cytosol] + phosphate [cytosol]
   Genes: g.2746.peg.1070 or g.2746.peg.1277

44. Folate transport via proton simport (FOLt)
   Folate [extracellular space] + H+ [extracellular space] <-> Folate [cytosol] + H+ [cytosol]
   Genes: unknown gene

45. formate transport in via proton symport (FORt2r)
   Formate [extracellular space] + H+ [extracellular space] <-> Formate [cytosol] + H+ [cytosol]

46. D-fructose transport via PEP:Pyr PTS (FRUpts)
   D-Fructose [extracellular space] + Phosphoenolpyruvate [cytosol] -> D-Fructose 1-phosphate [cytosol] + pyruvate [cytosol]
   Genes: unknown gene and g.2746.peg.288 and unknown gene and g.2746.peg.389 and unknown gene

47. fumarate reversible transport via symport (FUMt2r)
   Fumarate [extracellular space] + H+ [extracellular space] <-> Fumarate [cytosol] + H+ [cytosol]
   Genes: g.2746.peg.1575

48. Galactitol transport via PEP:Pyr PTS (GALTpts)
   galactitol [extracellular space] + Phosphoenolpyruvate [cytosol] -> Galactitol 1-phosphate [cytosol] + pyruvate [cytosol]
   Genes: unknown genes and g.2746.peg.288 and unknown gene and g.2746.peg.389

49. D-galactose transport via ABC system (GALabc), EC 3.6.3.17
   ATP [cytosol] + D-Galactose [extracellular space] + H2O [cytosol] -> ADP [cytosol] + D-Galactose [cytosol] + H+ [cytosol] + phosphate [cytosol]
   Genes: unknown gene and g.2746.peg.1340 and g.2746.peg.1089

50. D-Galactose Transport via Proton Symport (GALt2_2)
   D-Galactose [extracellular space] + 2 H+ [extracellular space] <-> D-Galactose [cytosol] + 2 H+ [cytosol]
   Genes: g.2746.peg.405

51. D-glucosamine transport via PEP:Pyr PTS (GAMpts)
   D-Glucosamine [extracellular space] + Phosphoenolpyruvate [cytosol] -> D-Glucosamine 6-phosphate [cytosol] + pyruvate [cytosol]
   Genes: g.2746.peg.389 and g.2746.peg.288

52. Glycoaldehydye reversible transport (GCALDt)
   glycolaldehyde [extracellular space] <-> glycolaldehyde [cytosol]

53. D-glucose transport via ABC system (GLCabc), EC 3.6.3.17
   ATP [cytosol] + D-glucose [extracellular space] + H2O [cytosol] -> ADP [cytosol] + D-glucose [cytosol] + H+ [cytosol] + phosphate [cytosol]

54. D-glucose transport via PEP:Pyr PTS (GLCpts)
   D-glucose [extracellular space] + Phosphoenolpyruvate [cytosol] -> D-Glucose 6-phosphate [cytosol] + pyruvate [cytosol]
   Genes: (g.2746.peg.685 and unknown genes and g.2746.peg.288 and unknown gene and g.2746.peg.389 and g.2746.peg.685)

55. D-glucose transport in via proton symport (GLCt2)
   D-glucose [extracellular space] + H+ [extracellular space] -> D-glucose [cytosol] + H+ [cytosol]
   Genes: g.2746.peg.987 or g.2746.peg.405

56. L-glutamine reversible transport via proton symport (GLNt2r)
   L-glutamine [extracellular space] + H+ [extracellular space] <-> L-glutamine [cytosol] + H+ [cytosol]

57. L-glutamate transport via proton symport, reversible (GLUt2r)
   L-glutamate(1-) [extracellular space] + H+ [extracellular space] <-> L-glutamate(1-) [cytosol] + H+ [cytosol]

58. Glycyl-L-asparagine transport via ABC system (GLYASNabc)
   ATP [cytosol] + Glycyl-L-asparagine [extracellular space] + H2O [cytosol] -> ADP [cytosol] + Glycyl-L-asparagine [cytosol] + H+ [cytosol] + phosphate [cytosol]
   Genes: g.2746.peg.461 or (g.2746.peg.137 or g.2746.peg.1590) or g.2746.peg.1079

59. Glycyl-L-aspartate transport via ABC system (GLYASPabc)
   ATP [cytosol] + Glycyl-L-aspartate [extracellular space] + H2O [cytosol] -> ADP [cytosol] + Glycyl-L-aspartate [cytosol] + H+ [cytosol] + phosphate [cytosol]
   Genes: g.2746.peg.461 or (g.2746.peg.1590 or g.2746.peg.137) or g.2746.peg.1079

60. glycerol-3-phosphate transport in via proton symport irreversible (GLYC3Pti)
   Glycerol 3-phosphate [extracellular space] + H+ [extracellular space] -> Glycerol 3-phosphate [cytosol] + H+ [cytosol]
   Genes: g.2746.peg.399

61. Gly-Cys ABC transporter (GLYCYSabc)
   ATP [cytosol] + Gly-Cys [extracellular space] + H2O [cytosol] -> ADP [cytosol] + Gly-Cys [cytosol] + H+ [cytosol] + phosphate [cytosol]
   Genes: g.2746.peg.461 or (g.2746.peg.1590 or g.2746.peg.137) or g.2746.peg.1079

62. Glycerol Transport via Channel (GLYCt)
   Glycerol [cytosol] <-> Glycerol [extracellular space]
   Genes: g.2746.peg.438

63. Glycyl-L-glutamine transport via ABC system (GLYGLNabc)
   ATP [cytosol] + Glycyl-L-glutamine [extracellular space] + H2O [cytosol] -> ADP [cytosol] + Glycyl-L-glutamine [cytosol] + H+ [cytosol] + phosphate [cytosol]
   Genes: g.2746.peg.461 or (g.2746.peg.137 or g.2746.peg.1590) or g.2746.peg.1079

64. Glycyl-L-glutamate transport via ABC system (GLYGLUabc)
   ATP [cytosol] + Glycyl-L-glutamate [extracellular space] + H2O [cytosol] -> ADP [cytosol] + Glycyl-L-glutamate [cytosol] + H+ [cytosol] + phosphate [cytosol]
   Genes: g.2746.peg.461 or (g.2746.peg.137 or g.2746.peg.1590) or g.2746.peg.1079

65. Transport of Glycylleucine by the Apical Pept1 Amino Acid Transporters (GLYLEUPEPT1tc)
   Glycylleucine [extracellular space] + H+ [extracellular space] -> Glycylleucine [cytosol] + H+ [cytosol]
   Genes: g.2746.peg.461 or (g.2746.peg.137 or g.2746.peg.1590) or g.2746.peg.1079

66. Glycyl-L-methionine transport via ABC system (GLYMETabc)
   ATP [cytosol] + Glycyl-L-methionine [extracellular space] + H2O [cytosol] -> ADP [cytosol] + Glycyl-L-methionine [cytosol] + H+ [cytosol] + phosphate [cytosol]
   Genes: g.2746.peg.461 or (g.2746.peg.1590 or g.2746.peg.137) or g.2746.peg.1079

67. Glycyl-L-phenylalanine transport via ABC system (GLYPHEabc)
   ATP [cytosol] + Glycylphenylalanine [extracellular space] + H2O [cytosol] -> ADP [cytosol] + Glycylphenylalanine [cytosol] + H+ [cytosol] + phosphate [cytosol]
   Genes: g.2746.peg.461 or (g.2746.peg.1590 or g.2746.peg.137) or g.2746.peg.1079

68. Glycyl-L-proline transport via ABC system (GLYPROabc)
   ATP [cytosol] + Glycylproline [extracellular space] + H2O [cytosol] -> ADP [cytosol] + Glycylproline [cytosol] + H+ [cytosol] + phosphate [cytosol]
   Genes: g.2746.peg.461 or (g.2746.peg.137 or g.2746.peg.1590) or g.2746.peg.1079

69. Glycyl-L-tyrosine transport via ABC system (GLYTYRabc)
   ATP [cytosol] + Glycyl-L-tyrosine [extracellular space] + H2O [cytosol] -> ADP [cytosol] + Glycyl-L-tyrosine [cytosol] + H+ [cytosol] + phosphate [cytosol]
   Genes: g.2746.peg.461 or (g.2746.peg.1590 or g.2746.peg.137) or g.2746.peg.1079

70. Glycine Reversible Transport via Proton Symport (GLYt2r)
   Glycine [extracellular space] + H+ [extracellular space] <-> Glycine [cytosol] + H+ [cytosol]
   Genes: g.2746.peg.1100

71. Transport of Guanine (GUAt)
   Guanine [extracellular space] <-> Guanine [cytosol]

72. guanine transport in via proton symport (GUAt2)
   Guanine [extracellular space] + H+ [extracellular space] -> Guanine [cytosol] + H+ [cytosol]

73. H2O Transport via Diffusion (H2Ot)
   H2O [extracellular space] <-> H2O [cytosol]
   Genes: unknown gene

74. Heme transport via ABC system (HEMEti), EC 3.6.3.41
   ATP [cytosol] + H2O [cytosol] + Protoheme [extracellular space] -> ADP [cytosol] + H+ [cytosol] + Protoheme [cytosol] + phosphate [cytosol]
   Genes: unknown gene

75. Mercury (Hg+2) ABC transporter (HG2abc)
   ATP [cytosol] + H2O [cytosol] + Hg2+ [cytosol] -> ADP [cytosol] + H+ [cytosol] + Hg2+ [extracellular space] + phosphate [cytosol]
   Genes: g.2746.peg.682

76. L-histidine reversible transport via proton symport (HISt2r)
   H+ [extracellular space] + L-histidine [extracellular space] <-> H+ [cytosol] + L-histidine [cytosol]

77. Hypoxanthine transport irreversible (HYXNti)
   Hypoxanthine [extracellular space] -> Hypoxanthine [cytosol]
   Genes: g.2746.peg.314

78. L-isoleucine reversible transport via proton symport (ILEt2r)
   H+ [extracellular space] + L-isoleucine [extracellular space] <-> H+ [cytosol] + L-isoleucine [cytosol]
   Genes: (g.2746.peg.747 or g.2746.peg.446 or g.2746.peg.586) or g.2746.peg.1

79. Transport of Inositol via Proton Symport (INSTt2r)
   H+ [extracellular space] + myo-inositol [extracellular space] <-> H+ [cytosol] + myo-inositol [cytosol]
   Genes: g.2746.peg.1561

80. Transport of Inosine (Diffusion) (INSt)
   Inosine [extracellular space] <-> Inosine [cytosol]

81. lactose transport via ABC system (import) (LCTSabc)
   ATP [cytosol] + H2O [cytosol] + Lactose [extracellular space] -> ADP [cytosol] + H+ [cytosol] + Lactose [cytosol] + phosphate [cytosol]

82. L-leucine reversible transport via proton symport (LEUt2r)
   H+ [extracellular space] + L-leucine [extracellular space] <-> H+ [cytosol] + L-leucine [cytosol]
   Genes: (g.2746.peg.586 or g.2746.peg.446 or g.2746.peg.747) or g.2746.peg.1

83. L-lysine reversible transport via proton symport (LYSt2r)
   H+ [extracellular space] + L-lysinium(1+) [extracellular space] <-> H+ [cytosol] + L-lysinium(1+) [cytosol]
   Genes: unknown gene

84. L-Lactate Reversible Transport via Proton Symport (L_LACt2r)
   H+ [extracellular space] + (S)-lactate [extracellular space] <-> H+ [cytosol] + (S)-lactate [cytosol]
   Genes: g.2746.peg.830

85. maltohexaose transport via ABC system (MALTHXabc)
   ATP [cytosol] + H2O [cytosol] + Maltohexaose [extracellular space] -> ADP [cytosol] + H+ [cytosol] + Maltohexaose [cytosol] + phosphate [cytosol]
   Genes: g.2746.peg.1470 or g.2746.peg.1307 or g.2746.peg.1570

86. Maltotriose transport via ABC system (MALTTRabc), EC 3.6.3
   ATP [cytosol] + H2O [cytosol] + maltotriose [extracellular space] -> ADP [cytosol] + H+ [cytosol] + maltotriose [cytosol] + phosphate [cytosol]
   Genes: unknown gene and g.2746.peg.1570 and g.2746.peg.1307 and g.2746.peg.1470

87. maltose transport via ABC system (MALTabc), EC 3.6.3.19
   ATP [cytosol] + H2O [cytosol] + Maltose [extracellular space] -> ADP [cytosol] + H+ [cytosol] + Maltose [cytosol] + phosphate [cytosol]
   Genes: g.2746.peg.1570 and g.2746.peg.1470 and g.2746.peg.1307

88. maltose transport via PEP:Pyr PTS (MALTpts)
   Maltose [extracellular space] + Phosphoenolpyruvate [cytosol] -> Maltose 6-phosphate [cytosol] + pyruvate [cytosol]
   Genes: unknown gene and g.2746.peg.389 and unknown gene and g.2746.peg.288

89. mannose transport via ABC transporter (MANabc)
   ATP [cytosol] + H2O [cytosol] + D-Mannose [extracellular space] -> ADP [cytosol] + H+ [cytosol] + D-Mannose [cytosol] + phosphate [cytosol]

90. D-mannose transport in via proton symport reversible (MANt2r)
   H+ [extracellular space] + D-Mannose [extracellular space] <-> H+ [cytosol] + D-Mannose [cytosol]
   Genes: g.2746.peg.987

91. D-mannose transport via PEP:Pyr PTS (MANpts)
   D-Mannose [extracellular space] + Phosphoenolpyruvate [cytosol] -> D-Mannose 6-phosphate [cytosol] + pyruvate [cytosol]
   Genes: unknown gene and g.2746.peg.288 and unknown gene and g.2746.peg.389 and unknown gene

92. L-methionyl-L-alanine transport via ABC system (METALAabc)
   ATP [cytosol] + H2O [cytosol] + L-methionyl-L-alanine [extracellular space] -> ADP [cytosol] + H+ [cytosol] + L-methionyl-L-alanine [cytosol] + phosphate [cytosol]
   Genes: g.2746.peg.461 or (g.2746.peg.137 or g.2746.peg.1590) or g.2746.peg.1079

93. D-methionine transport via ABC system (METDabc)
   ATP [cytosol] + H2O [cytosol] + D-Methionine [extracellular space] -> ADP [cytosol] + H+ [cytosol] + D-Methionine [cytosol] + phosphate [cytosol]
   Genes: unknown gene and g.2746.peg.1619 and g.2746.peg.1449

94. L-methionine S-oxide transport via ABC system (METSOX1abc)
   ATP [cytosol] + H2O [cytosol] + L-Methionine Sulfoxide [extracellular space] -> ADP [cytosol] + H+ [cytosol] + L-Methionine Sulfoxide [cytosol] + phosphate [cytosol]
   Genes: g.2746.peg.1619 and g.2746.peg.1449 and unknown gene

95. L-methionine-S-oxide reductase, reversible (METSOXR1r)
   L-Methionine Sulfoxide + Reduced thioredoxin <-> H2O + L-methionine + Oxidized thioredoxin  (cytosol)
   Genes: g.2746.peg.315

96. L-methionine reversible transport via proton symport (METt2r)
   H+ [extracellular space] + L-methionine [extracellular space] <-> H+ [cytosol] + L-methionine [cytosol]

97. L-methionine R-oxide transport via ABC system (METSOX2abc)
   ATP [cytosol] + H2O [cytosol] + L-methionine-R-sulfoxide [extracellular space] -> ADP [cytosol] + H+ [cytosol] + L-methionine-R-sulfoxide [cytosol] + phosphate [cytosol]
   Genes: unknown gene and g.2746.peg.1619 and g.2746.peg.1449

98. L-methionine transport via ABC system (METabc)
   ATP [cytosol] + H2O [cytosol] + L-methionine [extracellular space] -> ADP [cytosol] + H+ [cytosol] + L-methionine [cytosol] + phosphate [cytosol]
   Genes: unknown gene and g.2746.peg.1619 and g.2746.peg.1449

99. Menaquinone Secretion/ Uptake (Menaquinone 8) (MK8t)
   Menaquinone 8 [cytosol] <-> Menaquinone 8 [extracellular space]

100. mannitol transport via PEP:Pyr PTS (MNLpts)
   D-Mannitol [extracellular space] + Phosphoenolpyruvate [cytosol] -> D-Mannitol 1-phosphate [cytosol] + pyruvate [cytosol]
   Genes: unknown gene and g.2746.peg.389 and unknown gene and g.2746.peg.288 and unknown gene

101. manganese transport via ABC system (MNabc), EC 3.6.3.35
   ATP [cytosol] + H2O [cytosol] + Mn2+ [extracellular space] -> ADP [cytosol] + H+ [cytosol] + Mn2+ [cytosol] + phosphate [cytosol]
   Genes: g.2746.peg.866 and unknown gene and (g.2746.peg.334 or g.2746.peg.542) and (g.2746.peg.1589 or g.2746.peg.408)

102. Nicotinic acid transport by proton symport reversible (NACt2r)
   H+ [cytosol] + Nicotinate [cytosol] <-> H+ [extracellular space] + Nicotinate [extracellular space]

103. Sodium Proton Antiporter (H:Na Is 1:1) (NAt3_1)
   H+ [extracellular space] + Sodium [cytosol] <-> H+ [cytosol] + Sodium [extracellular space]
   Genes: g.2746.peg.85 or g.2746.peg.1513 or g.2746.peg.227

104. Transport of Ammonium ion (NH4tb)
   Ammonium [extracellular space] <-> Ammonium [cytosol]

105. O2 Transport (Diffusion) (O2t)
   O2 [extracellular space] <-> O2 [cytosol]
   Genes: unknown gene

106. Octadecanoate transport via proton symport (OCDCAt2)
   H+ [extracellular space] + octadecanoate (n-C18:0) [extracellular space] -> H+ [cytosol] + octadecanoate (n-C18:0) [cytosol]
   Genes: unknown gene

107. Lead (Pb+2) ABC transporter (PBt)
   ATP [cytosol] + H2O [cytosol] + Lead [cytosol] -> ADP [cytosol] + H+ [cytosol] + Lead [extracellular space] + phosphate [cytosol]
   Genes: g.2746.peg.682

108. L-phenylalanine reversible transport via proton symport (PHEt2r)
   H+ [extracellular space] + L-phenylalanine [extracellular space] <-> H+ [cytosol] + L-phenylalanine [cytosol]

109. phosphate transport via ABC system (PIabc), EC 3.6.3.27
   ATP [cytosol] + H2O [cytosol] + phosphate [extracellular space] -> ADP [cytosol] + H+ [cytosol] + 2 phosphate [cytosol]
   Genes: g.2746.peg.412 and g.2746.peg.788 and g.2746.peg.814 and g.2746.peg.68

110. Transport of Orthophosphate (PIt6b)
   H+ [extracellular space] + phosphate [extracellular space] <-> H+ [cytosol] + phosphate [cytosol]
   Genes: g.2746.peg.270

111. Pantothenate transport via ECF transporter (PNTOabc)
   ATP [cytosol] + H2O [cytosol] + (R)-Pantothenate [extracellular space] -> ADP [cytosol] + H+ [cytosol] + phosphate [cytosol] + (R)-Pantothenate [cytosol]

112. propionate transporter, irreversible (PPAt2)
   propionate [cytosol] -> propionate [extracellular space]

113. Diphosphate export via proton symport (PPIt2e)
   H+ [cytosol] + Diphosphate [cytosol] -> H+ [extracellular space] + Diphosphate [extracellular space]
   Genes: g.2746.peg.270

114. L-Proline Reversible Transport via Proton Symport (PROt2r)
   H+ [extracellular space] + L-proline [extracellular space] <-> H+ [cytosol] + L-proline [cytosol]

115. Putrescine-ABC transport (PTRCabc), EC 3.6.3.31
   ATP [cytosol] + H2O [cytosol] + Putrescine [extracellular space] -> ADP [cytosol] + H+ [cytosol] + phosphate [cytosol] + Putrescine [cytosol]
   Genes: unknown genes and g.2746.peg.1178 and unknown genes

116. Pyridoxamine transport via ECF transporter (PYDAMabc)
   ATP [cytosol] + H2O [cytosol] + Pyridoxamine [extracellular space] -> ADP [cytosol] + H+ [cytosol] + phosphate [cytosol] + Pyridoxamine [cytosol]

117. Pyridoxine transport via ECF transporter (PYDXNabc)
   ATP [cytosol] + H2O [cytosol] + Pyridoxine [extracellular space] -> ADP [cytosol] + H+ [cytosol] + phosphate [cytosol] + Pyridoxine [cytosol]

118. Pyridoxal transport via ECF transporter (PYDXabc)
   ATP [cytosol] + H2O [cytosol] + Pyridoxal [extracellular space] -> ADP [cytosol] + H+ [cytosol] + phosphate [cytosol] + Pyridoxal [cytosol]

119. Ubiquinone-8 uptake via ABC transporter (Q8abc)
   ATP [cytosol] + H2O [cytosol] + Ubiquinone-8 [extracellular space] -> ADP [cytosol] + H+ [cytosol] + phosphate [cytosol] + Ubiquinone-8 [cytosol]

120. riboflavin transport in via proton symport reversible (RIBFLVt2r)
   H+ [extracellular space] + Riboflavin [extracellular space] <-> H+ [cytosol] + Riboflavin [cytosol]
   Genes: unknown gene

121. salicin transport via PEP:Pyr PTS (SALCpts)
   Phosphoenolpyruvate [cytosol] + Salicin [extracellular space] -> pyruvate [cytosol] + Salicin 6-phosphate [cytosol]
   Genes: g.2746.peg.214 and g.2746.peg.214 and g.2746.peg.288 and g.2746.peg.214 and g.2746.peg.389

122. D sorbitol transport via PEPPyr PTS (SBTpts)
   Phosphoenolpyruvate [cytosol] + D-glucitol [extracellular space] -> pyruvate [cytosol] + D-Sorbitol 6-phosphate [cytosol]
   Genes: g.2746.peg.288 and unknown genes and g.2746.peg.389

123. L-serine reversible transport via proton symport (SERt2r)
   H+ [extracellular space] + L-serine [extracellular space] <-> H+ [cytosol] + L-serine [cytosol]
   Genes: g.2746.peg.1100

124. Siroheme transport via ABC system (SHEMEabc)
   ATP [cytosol] + H2O [cytosol] + Siroheme [extracellular space] -> ADP [cytosol] + H+ [cytosol] + phosphate [cytosol] + Siroheme [cytosol]

125. sulfate transport in via proton symport (SO4t2)
   H+ [extracellular space] + sulfate [extracellular space] <-> H+ [cytosol] + sulfate [cytosol]
   Genes: g.2746.peg.268

126. spermidine transport via ABC system (SPMDabc), EC 3.6.3.31
   ATP [cytosol] + H2O [cytosol] + Spermidine [extracellular space] -> ADP [cytosol] + H+ [cytosol] + phosphate [cytosol] + Spermidine [cytosol]
   Genes: unknown genes and g.2746.peg.1178 and unknown gene

127. succinate transport via proton symport (SUCCt2r)
   H+ [extracellular space] + Succinate [extracellular space] <-> H+ [cytosol] + Succinate [cytosol]

128. sucrose transport via PEP:Pyr PTS (SUCpts)
   Phosphoenolpyruvate [cytosol] + Sucrose [extracellular space] -> pyruvate [cytosol] + Sucrose 6-phosphate [cytosol]
   Genes: g.2746.peg.288 and unknown genes and g.2746.peg.389

129. Thymidine Transport in via Proton Symport Reversible (THMDt2r)
   H+ [extracellular space] + Thymidine [extracellular space] <-> H+ [cytosol] + Thymidine [cytosol]

130. thiamine transport via ABC system (THMabc)
   ATP [cytosol] + H2O [cytosol] + Thiamin [extracellular space] -> ADP [cytosol] + H+ [cytosol] + phosphate [cytosol] + Thiamin [cytosol]
   Genes: unknown gene and g.2746.peg.132 and unknown gene

131. Thiamine Transport in via Proton Antiport (THMt3)
   H+ [cytosol] + Thiamin [extracellular space] <-> H+ [extracellular space] + Thiamin [cytosol]
   Genes: g.2746.peg.594

132. L-threonine reversible transport via proton symport (THRt2r)
   H+ [extracellular space] + L-threonine [extracellular space] <-> H+ [cytosol] + L-threonine [cytosol]

133. trehalose transport via PEP:Pyr PTS (TREpts), EC 2.7.1.69
   Phosphoenolpyruvate [cytosol] + Trehalose [extracellular space] -> pyruvate [cytosol] + alpha,alpha-Trehalose 6-phosphate [cytosol]
   Genes: g.2746.peg.389 and unknown gene and g.2746.peg.288 and unknown gene

134. L-tryptophan reversible transport via proton symport (TRPt2r)
   H+ [extracellular space] + L-tryptophan [extracellular space] <-> H+ [cytosol] + L-tryptophan [cytosol]
   Genes: unknown gene

135. Tetradecanoate transport via proton symport (TTDCAt2)
   H+ [extracellular space] + tetradecanoate (n-C14:0) [extracellular space] -> H+ [cytosol] + tetradecanoate (n-C14:0) [cytosol]
   Genes: unknown gene

136. L-tyrosine reversible transport via proton symport (TYRt2r)
   H+ [extracellular space] + L-tyrosine [extracellular space] <-> H+ [cytosol] + L-tyrosine [cytosol]

137. uracil transport in via proton symport (URAt2)
   H+ [extracellular space] + uracil [extracellular space] -> H+ [cytosol] + uracil [cytosol]
   Genes: g.2746.peg.594

138. Uridine Transport in via Proton Symport Reversible (URIt2r)
   H+ [extracellular space] + Uridine [extracellular space] <-> H+ [cytosol] + Uridine [cytosol]

139. L-valine reversible transport via proton symport (VALt2r)
   H+ [extracellular space] + L-valine [extracellular space] <-> H+ [cytosol] + L-valine [cytosol]
   Genes: (g.2746.peg.747 or g.2746.peg.446 or g.2746.peg.586) or g.2746.peg.1

140. zinc transport via ABC system (ZNabc), EC 3.6.3.5
   ATP [cytosol] + H2O [cytosol] + Zinc [extracellular space] -> ADP [cytosol] + H+ [cytosol] + phosphate [cytosol] + Zinc [cytosol]
   Genes: (g.2746.peg.1241 or g.2746.peg.1486) and (g.2746.peg.1526 or g.2746.peg.1323) and (g.2746.peg.1671 or g.2746.peg.1078)

141. Major Facilitator (Mfs) Tcdb:2.A.18.6.3 (r1144)
   L-glutamate(1-) [extracellular space] + Sodium [extracellular space] -> L-glutamate(1-) [cytosol] + Sodium [cytosol]
   Genes: g.2746.peg.95

142. Major Facilitator(MFS) TCDB:2.A.1.14.6 (r2137)
   Chloride [extracellular space] <-> Chloride [cytosol]
   Genes: unknown gene

143. Copper transport via ABC system (Cuabc), EC 3.6.3.4
   ATP [cytosol] + Cu2+ [extracellular space] + H2O [cytosol] -> ADP [cytosol] + Cu2+ [cytosol] + H+ [cytosol] + phosphate [cytosol]
   Genes: g.2746.peg.682

144. Copper export via ATPase (Cut1), EC 3.6.3, 3.6.3.4
   ATP [cytosol] + Cu2+ [cytosol] + H2O [cytosol] -> ADP [cytosol] + Cu2+ [extracellular space] + H+ [cytosol] + phosphate [cytosol]
   Genes: g.2746.peg.682

145. potassium transport via uniport reversible (facilitated diffusion) (Kt1r)
   potassium [extracellular space] <-> potassium [cytosol]
   Genes: g.2746.peg.1162 or g.2746.peg.926

146. potassium proton antiporter irreversible (Kt3)
   H+ [extracellular space] + potassium [cytosol] -> H+ [cytosol] + potassium [extracellular space]
   Genes: (g.2746.peg.568 or g.2746.peg.793) or (g.2746.peg.467 or g.2746.peg.728 or g.2746.peg.1567 or g.2746.peg.1231)

147. magnesium transport via ABC system (MG2abc), EC 3.6.3.2
   ATP [cytosol] + H2O [cytosol] + magnesium [extracellular space] -> ADP [cytosol] + H+ [cytosol] + magnesium [cytosol] + phosphate [cytosol]
   Genes: unknown gene

148. magnesium transport in/out via permease (no H+) (MGt5)
   magnesium [cytosol] <-> magnesium [extracellular space]
   Genes: g.2746.peg.653

149. D-ribose transport out via ABC system (RIBABCte)
   ATP [cytosol] + H2O [cytosol] + D-ribose [cytosol] -> ADP [cytosol] + H+ [cytosol] + phosphate [cytosol] + D-ribose [extracellular space]
   Genes: unknown genes and (g.2746.peg.938 or g.2746.peg.992) and unknown gene

150. D-ribose transport via ABC system (RIBabc), EC 3.6.3.17
   ATP [cytosol] + H2O [cytosol] + D-ribose [extracellular space] -> ADP [cytosol] + H+ [cytosol] + phosphate [cytosol] + D-ribose [cytosol]
   Genes: unknown genes and (g.2746.peg.938 or g.2746.peg.992) and unknown gene